D-galactose degradation I (Leloir pathway) in Clostridium acetobutylicum ATCC 824
Subsystem of Generated from BioCyc Pathway/Genome Database (ErlonMendes/Engenharia-Quimica-MATLAB), a genome-scale metabolic model of Clostridium acetobutylicum ATCC 824. It holds 3 reactions and 5 genes.

reaction | equation | compartment | EC | gene rule | PMID
GALACTURIDYLYLTRANS-RXN: UDPglucose:alpha-D-galactose-1-phosphate uridylyltransferase | UDP-alpha-D-glucose + alpha-D-galactose 1-phosphate -> UDP-alpha-D-galactose + alpha-D-glucose 1-phosphate | CCO-CYTOSOL | 2.7.7.12 | (CA_C2844) or (CA_C2961) | -
RXN-10639 | alpha-D-glucose 1-phosphate <-> beta-D-glucose 1-phosphate | CCO-CYTOSOL | - | - | -
ALDOSE1EPIM-RXN: D-galactose 1-epimerase | beta-D-galactose -> alpha-D-galactose | CCO-CYTOSOL | 5.1.3.3 | (CA_C0697) or (CA_C1349) or (CA_C3032) | -

Genes: CA_C2844, CA_C2961, CA_C0697, CA_C1349, CA_C3032